1263029.0 (lanl/friendlyNets): One carbon pool by folate
Organism: Firmicutes bacterium CAG:552
7 reactions and 4 genes.
The model file names no subsystems; reactions are grouped by the subsystem or pathway that their identifiers have in BiGG, VMH, KEGG or MetaCyc, so a group may be only a fragment of its pathway.

1. 5,10-methylenetetrahydrofolate:NADP+ oxidoreductase, EC 1.5.1.5
   NADP + 5-10-Methylenetetrahydrofolate ⇌ 5-10-Methenyltetrahydrofolate + NADPH  (cytosol)
   Genes: CDB27044.1

2. 5,10-Methenyltetrahydrofolate 5-hydrolase(decyclizing), EC 3.5.4.9
   H2O + 5-10-Methenyltetrahydrofolate ⇌ 10-Formyltetrahydrofolate + H+  (cytosol)
   Genes: CDB27044.1

3. S-Aminomethyldihydrolipoylprotein:(6S)-tetrahydrofolate aminomethyltransferase (ammonia-forming), EC 2.1.2.10
   H2O + 5-10-Methenyltetrahydrofolate ⇌ H+ + 5-Formyltetrahydrofolate  (cytosol)
   Genes: CDB27018.1

4. 5-Formyltetrahydrofolate cyclo-ligase (ADP-forming), EC 6.3.3.2
   5-Formyltetrahydrofolate + ATP → ADP + Phosphate + 5-10-Methenyltetrahydrofolate  (cytosol)
   Genes: CDB25686.1

5. 5,6,7,8-Tetrahydrofolate:NADP+ oxidoreductase, EC 1.5.1.3
   NADP + Tetrahydrofolate ⇌ NADPH + H+ + Dihydrofolate  (cytosol)
   Genes: CDB25243.1

6. Dihydrofolate:NADP+ oxidoreductase, EC 1.5.1.3
   Dihydrofolate + NADP ⇌ Folate + NADPH + H+  (cytosol)
   Genes: CDB25243.1

7. 5-methyltetrahydrofolate:NADP+ oxidoreductase, EC 1.5.1.20
   NADPH + H+ + 5-10-Methylenetetrahydrofolate → NADP + 5-Methyltetrahydrofolate  (cytosol)

Genes: CDB27044.1, CDB25686.1, CDB27018.1, CDB25243.1